Ascorbate and aldarate metabolism in Homo sapiens
Subsystem of blankName (saracardoso/Metabolic_Models), a genome-scale metabolic model of Homo sapiens. It holds 11 reactions and 8 genes.

1. MAR06393
   hydroxide + monodehydroascorbate → dehydroascorbic acid + H2O  (cytosol)
   Evidence: PMID 11160563 Closed in the default model.

2. MAR06394, EC 1.8.5.-
   ascorbate + lipoic acid ⇌ dehydroascorbic acid + dihydrolipoate  (cytosol)
   Evidence: PMID 11160563
   MetaNetX MNXR103756

3. MAR06396
   dehydroascorbic acid + H+ + NADPH → ascorbate + NADP+  (cytosol)
   Genes: GLRX2 or GLRX
   MetaNetX MNXR97152

4. MAR08619
   ascorbate + 2 H+ + 2 O2- → dehydroascorbic acid + 2 H2O2  (cytosol)
   MetaNetX MNXR96044 Closed in the default model.

5. MAR08620
   dehydroascorbic acid + 2 GSH → ascorbate + GSSG  (cytosol)
   KEGG R01108; MetaNetX MNXR100442 Closed in the default model.

6. MAR08621
   dehydroascorbic acid + H2O → 2,3-diketo-L-gulonate  (cytosol)
   KEGG R04785; MetaNetX MNXR97151 Closed in the default model.

7. MAR08624
   2,3-diketo-L-gulonate + H2O2 → 2 H+ + oxalate + threonate  (cytosol)
   MetaNetX MNXR97691 Closed in the default model.

8. MAR08345
   D-glucurono-6,3-lactone + H2O → glucuronate + H+  (endoplasmic reticulum)
   MetaNetX MNXR105169 Closed in the default model.

9. MAR08346
   H2O + L-gulono-1,4-lactone → H+ + L-gulonate  (endoplasmic reticulum)
   Genes: RGN
   Rhea 42519, 42516; KEGG R02933; MetaNetX MNXR100250 Closed in the default model.

10. MAR08348
   D-glucurono-6,3-lactone + H+ + NADPH → L-gulono-1,4-lactone + NADP+  (cytosol)
   MetaNetX MNXR100269 Closed in the default model.

11. MAR08349, EC 1.2.1.3
   D-glucurono-6,3-lactone + 2 H2O + NAD+ → D-glucarate + 3 H+ + NADH  (cytosol)
   Genes: ALDH3A2 or ALDH2 or ALDH1B1 or ALDH9A1 or ALDH7A1
   KEGG R02957; MetaNetX MNXR100148, MNXR95753 Closed in the default model.

Genes: GLRX2, GLRX, RGN, ALDH3A2, ALDH2, ALDH1B1, ALDH9A1, ALDH7A1